One subsystem of AGORA2 Escherichia coli 96 0428, a genome-scale metabolic model of Escherichia coli 96 0428, version 2.01: 3 reactions and 2 genes.

- 3-Hydroxy-OPC4-CoA + Nicotinamide adenine dinucleotide ⇌ 3-Oxo-OPC4-CoA + proton + Nicotinamide adenine dinucleotide - reduced in the cytosol. 3-Hydroxy-OPC4-CoA :NAD+ Oxidoreductase, encoded by BE38_RS02135 or BE38_RS09655.
- 3-Hydroxy-OPC6-CoA + Nicotinamide adenine dinucleotide ⇌ 3-Oxo-OPC6-CoA + proton + Nicotinamide adenine dinucleotide - reduced in the cytosol. 3-Hydroxy-OPC6-CoA:NAD+ Oxidoreductase, encoded by BE38_RS09655 or BE38_RS02135.
- 3-Hydroxy-OPC8-CoA + Nicotinamide adenine dinucleotide ⇌ 3-Oxo-OPC8-CoA + proton + Nicotinamide adenine dinucleotide - reduced in the cytosol. 3-Hydroxy-OPC8-CoA:NAD+ Oxidoreductase, encoded by BE38_RS02135 or BE38_RS09655.

Subsystem: Fatty acid biosynthesis